Path2Models BMID000000140580: genome-scale metabolic model of Bacillus cereus (strain G9842)
Generated automatically from KEGG and MetaCyc with the SuBliMinaL Toolbox for the Path2Models project (PMID 24180668). The file also holds 1927 placeholder transport steps without genes, one for each metabolite, which are not listed.

The model has 2018 reactions, 3793 metabolites and 1909 genes. Metabolites by compartment: intracellular 1880, extracellular 1880, biomass 33.
The model assigns no subsystems; reactions are grouped by the KEGG pathway of their KEGG reaction, so a group may be only a fragment of its pathway. Arrows are two-way because the pipeline did not curate directions.

Subsystems (reactions, genes):
- Reactions with no subsystem: 757, 702
- Purine metabolism: 97, 119
- Pyrimidine metabolism: 82, 90
- Arginine and proline metabolism: 59, 117
- Cysteine and methionine metabolism: 51, 100
- Glycolysis / Gluconeogenesis: 47, 104
- Fatty acid biosynthesis: 46, 30
- Pyruvate metabolism: 44, 97
- Amino sugar and nucleotide sugar metabolism: 44, 66
- Glycine, serine and threonine metabolism: 33, 86
- Alanine, aspartate and glutamate metabolism: 32, 72
- Pentose phosphate pathway: 31, 52
- Carbon fixation pathways in prokaryotes: 31, 73
- Glyoxylate and dicarboxylate metabolism: 31, 60
- Phenylalanine, tyrosine and tryptophan biosynthesis: 31, 44
- Methane metabolism: 29, 75
- Butanoate metabolism: 29, 55
- Glycerophospholipid metabolism: 29, 43
- Folate biosynthesis: 29, 36
- One carbon pool by folate: 28, 24
- Aminoacyl-tRNA biosynthesis: 27, 70
- Citrate cycle (TCA cycle): 26, 48
- Fatty acid degradation: 25, 36
- Tryptophan metabolism: 25, 37
- Valine, leucine and isoleucine degradation: 24, 36
- Propanoate metabolism: 24, 34
- Nitrogen metabolism: 24, 38
- Valine, leucine and isoleucine biosynthesis: 24, 32
- Starch and sucrose metabolism: 23, 31
- Nicotinate and nicotinamide metabolism: 23, 34
- Porphyrin and chlorophyll metabolism: 22, 38
- Tyrosine metabolism: 21, 28
- Carbon fixation in photosynthetic organisms: 20, 40
- Ubiquinone and other terpenoid-quinone biosynthesis: 20, 27
- Pantothenate and CoA biosynthesis: 20, 47
- Fructose and mannose metabolism: 19, 21
- Fatty acid elongation: 19, 12
- Histidine metabolism: 19, 41
- Phenylalanine metabolism: 19, 29
- Terpenoid backbone biosynthesis: 18, 29
- Lysine biosynthesis: 18, 33
- Biotin metabolism: 18, 23
- Peptidoglycan biosynthesis: 16, 36
- Thiamine metabolism: 15, 20
- Vitamin B6 metabolism: 15, 8
- Aminobenzoate degradation: 14, 16
- Sulfur metabolism: 14, 22
- Glycerolipid metabolism: 14, 27
- Glutathione metabolism: 13, 20
- Selenocompound metabolism: 13, 20
- Galactose metabolism: 12, 18
- Lysine degradation: 12, 20
- Benzoate degradation: 12, 21
- Inositol phosphate metabolism: 11, 9
- Riboflavin metabolism: 11, 12
- beta-Alanine metabolism: 10, 14
- Biosynthesis of unsaturated fatty acids: 9, 18
- alpha-Linolenic acid metabolism: 9, 6
- Streptomycin biosynthesis: 8, 13
- D-Glutamine and D-glutamate metabolism: 7, 25
- Chloroalkane and chloroalkene degradation: 7, 13
- Ascorbate and aldarate metabolism: 6, 5
- C5-Branched dibasic acid metabolism: 6, 17
- D-Arginine and D-ornithine metabolism: 6, 2
- Steroid degradation: 6, 0
- Bisphenol degradation: 5, 3
- Pentose and glucuronate interconversions: 4, 11
- Cyanoamino acid metabolism: 4, 18
- Taurine and hypotaurine metabolism: 4, 12
- Glucosinolate biosynthesis: 4, 6
- Geraniol degradation: 4, 3
- Styrene degradation: 4, 9
- Xylene degradation: 4, 3
- Phosphonate and phosphinate metabolism: 4, 6
- D-Alanine metabolism: 4, 16
- Polyketide sugar unit biosynthesis: 4, 9
- Lipoic acid metabolism: 4, 6
- Limonene and pinene degradation: 4, 6
- Synthesis and degradation of ketone bodies: 3, 7
- Biosynthesis of siderophore group nonribosomal peptides: 3, 18
- Tropane, piperidine and pyridine alkaloid biosynthesis: 3, 6
- Isoquinoline alkaloid biosynthesis: 3, 7
- Arachidonic acid metabolism: 3, 2
- Chlorocyclohexane and chlorobenzene degradation: 3, 5
- Naphthalene degradation: 3, 6
- Nitrotoluene degradation: 3, 1
- Sesquiterpenoid and triterpenoid biosynthesis: 3, 2
- Sphingolipid metabolism: 3, 2
- Retinol metabolism: 3, 7
- Isoflavonoid biosynthesis: 3, 2
- Penicillin and cephalosporin biosynthesis: 2, 5
- Novobiocin biosynthesis: 2, 5
- Dioxin degradation: 2, 3
- Butirosin and neomycin biosynthesis: 2, 3
- Lipopolysaccharide biosynthesis: 2, 1
- Primary bile acid biosynthesis: 2, 2
- Ether lipid metabolism: 2, 1
- Polycyclic aromatic hydrocarbon degradation: 2, 2
- Toluene degradation: 2, 5
- Linoleic acid metabolism: 2, 3
- Caprolactam degradation: 1, 3
- Benzoxazinoid biosynthesis: 1, 3
- Biosynthesis of vancomycin group antibiotics: 1, 3
- Tetracycline biosynthesis: 1, 6
- Aflatoxin biosynthesis: 1, 6
- Ethylbenzene degradation: 1, 2
- Zeatin biosynthesis: 1, 1
- Stilbenoid, diarylheptanoid and gingerol biosynthesis: 1, 2
- Biosynthesis of ansamycins: 1, 2
- Atrazine degradation: 1, 0
- Insect hormone biosynthesis: 1, 0

Biomass reaction BIOMASS_REACTION: glycine + L-tyrosine zwitterion + L-aspartate(1-) + L-lysinium(1+) + L-threonine zwitterion + L-isoleucine zwitterion + L-leucine zwitterion + L-valine zwitterion + L-argininium(1+) + L-asparagine zwitterion + glutamate(1-) + L-glutamine zwitterion + L-proline + L-histidine zwitterion + L-alanine zwitterion + L-serine + L-cysteine zwitterion + L-methionine zwitterion + L-phenylalanine + L-tryptophan zwitterion + AMP + GMP(3-) + CMP + UMP(2-) + dAMP + dGMP(2-) + dCMP(2-) + dTMP + glycogen + ATP => ADP + phosphate + biomass